Ascorbate and aldarate metabolism in Escherichia coli 2741950
Subsystem of AGORA2 Escherichia coli 2741950, a genome-scale metabolic model of Escherichia coli 2741950, version 2.01. It holds 7 reactions and 10 genes.

- 2-Dehydro-3-deoxy-L-pentonate → 2,5-Dioxopentanoate + H2O in the cytosol. 2-Dehydro-3-deoxy-L-arabinonate hydro-lyase (EC 4.2.1.43), encoded by EC2741950_RS13045 or WP_000048190.1.
- L-ascorbate-6-phosphate + H2O → 3-keto-L-gulonate-6-phosphate + H+ in the cytosol. L-ascorbate 6-phosphate lactonase (EC 3.1.1.-), encoded by EC2741950_RS24295.
- D-Galactarate → 5-Dehydro-4-deoxy-D-glucarate + H2O in the cytosol. galactarate dehydratase (EC 4.2.1.42), encoded by EC2741950_RS18865 or (WP_001226602.1 or EC2741950_RS22240).
- 5-Dehydro-4-deoxy-D-glucarate → 2-Hydroxy-3-oxopropanoate + Pyruvate in the cytosol. 5-dehydro-4-deoxyglucarate aldolase (EC 4.1.2.20), encoded by EC2741950_RS18855.
- 2-Hydroxy-3-oxopropanoate + Pyruvate ⇌ 2-Dehydro-3-deoxy-D-glucarate in the cytosol. 2-dehydro-3-deoxyglucarate aldolase (EC 4.1.2.20), encoded by EC2741950_RS18855.
- D-glucarate(2-) → 5-Dehydro-4-deoxy-D-glucarate + H2O in the cytosol. glucarate dehydratase (EC 4.2.1.40), encoded by WP_024170221.1 or EC2741950_RS16820 or WP_001397712.1.
- D-glucarate(2-) → 2-Dehydro-3-deoxy-D-glucarate + H2O in the cytosol. D-glucarate hydro-lyase (EC 4.2.1.40), encoded by WP_024170221.1 or WP_001397712.1 or EC2741950_RS16820.

Genes: EC2741950_RS13045, WP_000048190.1, EC2741950_RS18855, EC2741950_RS24295, EC2741950_RS18865, WP_001226602.1, EC2741950_RS22240, WP_024170221.1, EC2741950_RS16820, WP_001397712.1